One subsystem of Path2Models BMID000000142480, a genome-scale metabolic model of Ruminococcus bromii L2-63: 6 reactions and 1 gene.
The model assigns no subsystems; reactions are grouped by the KEGG pathway of their KEGG reaction, so a group may be only a fragment of its pathway. Arrows are two-way because the pipeline did not curate directions.

- H2O + L-isoleucine zwitterion + dioxygen ⇌ NH4(+) + hydrogen peroxide + (S)-3-methyl-2-oxovalerate in the intracellular. L-Isoleucine:oxygen oxidoreductase (deaminating) (EC 1.4.3.2), encoded by RBR_17940. KEGG R02197.
- 2-oxoglutarate + L-isoleucine zwitterion ⇌ (S)-3-methyl-2-oxovalerate + L-glutamate in the intracellular. L-Isoleucine:2-oxoglutarate aminotransferase (EC 2.6.1.42, 2.6.1.67), encoded by RBR_17940. KEGG R02199.
- 3-methyl-2-oxobutanoate + L-glutamate ⇌ L-valine zwitterion + 2-oxoglutarate in the intracellular. L-Valine:2-oxoglutarate aminotransferase (EC 2.6.1.42, 2.6.1.6), encoded by RBR_17940. KEGG R01214.
- 4-methyl-2-oxopentanoate + L-glutamate ⇌ L-leucine zwitterion + 2-oxoglutarate in the intracellular. L-Leucine:2-oxoglutarate aminotransferase (EC 2.6.1.42, 2.6.1.6, 2.6.1.67), encoded by RBR_17940. KEGG R01090.
- H(+) + NADH(2-) + NH4(+) + 4-methyl-2-oxopentanoate ⇌ L-leucine zwitterion + H2O + NAD(+) in the intracellular. L-leucine:NAD+ oxidoreductase (deaminating) (EC 1.4.1.9), encoded by RBR_17940. KEGG R01088.
- H(+) + NADH(2-) + NH4(+) + 3-methyl-2-oxobutanoate ⇌ L-valine zwitterion + H2O + NAD(+) in the intracellular. L-Valine:NAD+ oxidoreductase(deaminating) (EC 1.4.1.23, 1.4.1.9), encoded by RBR_17940. KEGG R01434.

Subsystem: Valine, leucine and isoleucine degradation